# Cardiolipin Biosynthesis CL(13:0/a-15:0/i-15:0/23:0) (SMP0623925)

Organism: Rattus norvegicus
Category: Metabolite Pathway / Metabolic
Propagated by homology from SMP0196633

## Summary
Cardiolipin (CL) is an important component of the inner mitochondrial membrane where it constitutes about 20% of the total lipid composition. It is essential for the optimal function of numerous enzymes that are involved in mitochondrial energy metabolism (Wikipedia). Cardiolipin biosynthesis occurs mainly in the mitochondria, but there also exists an alternative synthesis route for CDP-diacylglycerol that takes place in the endoplasmic reticulum. This second route may supplement this pathway. All membrane-localized enzymes are coloured dark green in the image. First, dihydroxyacetone phosphate (or glycerone phosphate) from glycolysis is used by the cytosolic enzyme glycerol-3-phosphate dehydrogenase [NAD(+)] to synthesize sn-glycerol 3-phosphate. Second, the mitochondrial outer membrane enzyme glycerol-3-phosphate acyltransferase esterifies an acyl-group to the sn-1 position of sn-glycerol 3-phosphate to form 1-acyl-sn-glycerol 3-phosphate (lysophosphatidic acid or LPA). Third, the enzyme 1-acyl-sn-glycerol-3-phosphate acyltransferase converts LPA into phosphatidic acid (PA or 1,2-diacyl-sn-glycerol 3-phosphate) by esterifying an acyl-group to the sn-2 position of the glycerol backbone. PA is then transferred to the inner mitochondrial membrane to continue cardiolipin synthesis. Fourth, magnesium-dependent phosphatidate cytidylyltransferase catalyzes the conversion of PA into CDP-diacylglycerol. Fifth, CDP-diacylglycerol--glycerol-3-phosphate 3-phosphatidyltransferase synthesizes phosphatidylglycerophosphate (PGP). Sixth, phosphatidylglycerophosphatase and protein-tyrosine phosphatase dephosphorylates PGP to form phosphatidylglycerol (PG). Last, cardiolipin synthase catalyzes the synthesis of cardiolipin by transferring a phosphatidyl group from a second CDP-diacylglycerol to PG. It requires a divalent metal cation cofactor.

## References
PMID 15057822, PMID 22673903, PMID 15489334, PMID 15632090